AGORA 1.03 Streptococcus infantarius subsp. infantarius ATCC BAA-102: Tryptophan metabolism
Organism: Streptococcus infantarius subsp. infantarius ATCC BAA-102
10 reactions and 9 genes.

reaction | equation | compartment | EC | gene rule | PMID
Acetyl Coenzyme A C-Acetyltransferase | 2 Acetyl-CoA <=> Acetoacetyl-CoA + CoA | cytosol | 2.3.1.9 | - | -
anthranilate synthase | chorismate + L-glutamine => anthranilate + L-glutamate(1-) + H+ + pyruvate | cytosol | 4.1.3.27 | 471872.6.peg.579 and 471872.6.peg.580 | -
anthranilate phosphoribosyltransferase | anthranilate + 5-Phospho-alpha-D-ribose 1-diphosphate => Diphosphate + N-(5-Phospho-D-ribosyl)anthranilate | cytosol | 2.4.2.18 | 471872.6.peg.578 | -
phosphoribosylanthranilate isomerase | N-(5-Phospho-D-ribosyl)anthranilate <=> 1-(2-Carboxyphenylamino)-1-deoxy-D-ribulose 5-phosphate | cytosol | 5.3.1.24 | 471872.6.peg.576 | -
indole-3-glycerol-phosphate synthase | 1-(2-Carboxyphenylamino)-1-deoxy-D-ribulose 5-phosphate + H+ => C-(3-Indolyl)-glycerol 3-phosphate + CO2 + H2O | cytosol | 4.1.1.48 | 471872.6.peg.577 | -
tryptophan synthase (indoleglycerol phosphate) | C-(3-Indolyl)-glycerol 3-phosphate + L-serine => Glyceraldehyde 3-phosphate + H2O + L-tryptophan | cytosol | 4.2.1.20 | 471872.6.peg.574 and 471872.6.peg.575 | -
tryptophan transaminase | 2-Oxoglutarate + L-tryptophan <=> L-glutamate(1-) + Indolepyruvate | cytosol | 2.6.1.27 | 471872.6.peg.1309 or 471872.6.peg.1490 | -
tryptophan synthase (indoleglycerol phosphate) | C-(3-Indolyl)-glycerol 3-phosphate => Glyceraldehyde 3-phosphate + Indole | cytosol | 4.1.2.8, 4.2.1.20 | 471872.6.peg.574 and 471872.6.peg.575 | -
tryptophan synthase (indole) | Indole + L-serine => H2O + L-tryptophan | cytosol | 4.2.1.122, 4.2.1.20 | 471872.6.peg.574 and 471872.6.peg.575 | -
anthranilate synthase 2 | chorismate + Ammonium => anthranilate + H2O + H+ + pyruvate | cytosol | 4.1.3.27 | 471872.6.peg.579 and 471872.6.peg.580 | -